One subsystem of SRR22360817_bin.7 (ParkinsonLab/Chicken_microbiome), a genome-scale metabolic model of an organism or community that the file does not name: 26 reactions and 2 genes.

1. Glycerol:NAD+ oxidoreductase, EC 1.1.1.21, 1.1.1.139
   NAD + Glycerol <=> H+ + NADH + D-Glyceraldehyde  (cytosol)
   Genes: k141_10558_1129_149 or k141_199222_1696_560
   KEGG R01036; MetaNetX MNXR95709

2. Glycerol:NADP+ oxidoreductase, EC 1.1.1.21, 1.1.1.139
   NADP + Glycerol <=> H+ + NADPH + D-Glyceraldehyde  (cytosol)
   Genes: k141_10558_1129_149 or k141_199222_1696_560
   KEGG R01041; MetaNetX MNXR95711

3. Xylitol:NADP+ oxidoreductase, EC 1.1.1.21, 1.1.1.139
   NADP + Xylitol <=> H+ + NADPH + Xylose  (cytosol)
   Genes: k141_10558_1129_149
   KEGG R01431; MetaNetX MNXR105261

4. L-Arabitol:NAD+ 1-oxidoreductase, EC 1.1.1.21, 1.1.1.139
   NAD + L-Lyxitol <=> H+ + NADH + L-Arabinose  (cytosol)
   Genes: k141_10558_1129_149
   KEGG R01758; MetaNetX MNXR107157

5. L-Arabitol:NADP+ 1-oxidoreductase, EC 1.1.1.21, 1.1.1.139
   NADP + L-Lyxitol <=> H+ + NADPH + L-Arabinose  (cytosol)
   Genes: k141_10558_1129_149
   KEGG R01759; MetaNetX MNXR107158

6. D-Glucitol:NADP+ 1-oxidoreductase, EC 1.1.1.21, 1.1.1.139
   NADP + Sorbitol <=> D-Glucose + H+ + NADPH  (cytosol)
   Genes: k141_10558_1129_149

7. Propane-1,2-diol:NAD+ 1-oxidoreductase, EC 1.1.1.21, 1.1.1.139
   NADP + 1,2-Propanediol <=> H+ + NADPH + Lactaldehyde  (cytosol)
   Genes: k141_10558_1129_149
   KEGG R02259, R02577; MetaNetX MNXR107414

8. Lactaldehyde:NAD+ 1-oxidoreductase, EC 1.1.1.21, 1.1.1.139
   NAD + Lactaldehyde <=> H+ + NADH + 2-Oxopropanal  (cytosol)
   Genes: k141_10558_1129_149
   KEGG R02531, R10715; MetaNetX MNXR95715

9. (R)-Lactaldehyde:NAD+ oxidoreductase, EC 1.1.1.21, 1.1.1.139
   NAD + D-Lactaldehyde <=> H+ + NADH + 2-Oxopropanal  (cytosol)
   Genes: k141_10558_1129_149
   KEGG R02527; MetaNetX MNXR101008

10. Lactaldehyde:NAD+ 1-oxidoreductase, EC 1.1.1.21, 1.1.1.139
   NAD + L-Lactaldehyde <=> H+ + NADH + 2-Oxopropanal  (cytosol)
   Genes: k141_10558_1129_149

11. Alditol:NAD+ 1-oxidoreductase, EC 1.1.1.21, 1.1.1.139
   NAD + Alditol <=> H+ + NADH + Aldose  (cytosol)
   Genes: k141_10558_1129_149
   KEGG R02819; MetaNetX MNXR107749

12. Alditol:NADP+ 1-oxidoreductase, EC 1.1.1.21, 1.1.1.139
   NADP + Alditol <=> H+ + NADPH + Aldose  (cytosol)
   Genes: k141_10558_1129_149
   KEGG R02820; MetaNetX MNXR107750

13. galactitol:NAD+ 1-oxidoreductase, EC 1.1.1.21, 1.1.1.139
   H+ + NADH + Galactose <=> NAD + Dulcose  (cytosol)
   Genes: k141_10558_1129_149
   KEGG R01093; MetaNetX MNXR106821

14. galactitol:NADP+ 1-oxidoreductase, EC 1.1.1.21, 1.1.1.139
   H+ + NADPH + Galactose <=> NADP + Dulcose  (cytosol)
   Genes: k141_10558_1129_149
   KEGG R01095; MetaNetX MNXR100003

15. galactitol:NAD+ 1-oxidoreductase, EC 1.1.1.21, 1.1.1.139
   H+ + NADH + beta D-Galactose <=> NAD + Dulcose  (cytosol)
   Genes: k141_10558_1129_149

16. galactitol:NAD+ 1-oxidoreductase, EC 1.1.1.21, 1.1.1.139
   H+ + NADH + alpha-D-Galactose <=> NAD + Dulcose  (cytosol)
   Genes: k141_10558_1129_149

17. galactitol:NADP+ 1-oxidoreductase, EC 1.1.1.21, 1.1.1.139
   H+ + NADPH + beta D-Galactose <=> NADP + Dulcose  (cytosol)
   Genes: k141_10558_1129_149

18. galactitol:NADP+ 1-oxidoreductase, EC 1.1.1.21, 1.1.1.139
   H+ + NADPH + alpha-D-Galactose <=> NADP + Dulcose  (cytosol)
   Genes: k141_10558_1129_149

19. xylitol:NADP+ oxidoreductase, EC 1.1.1.21, 1.1.1.139
   NADP + Xylitol <=> H+ + NADPH + alpha-D-Xylose  (cytosol)
   Genes: k141_10558_1129_149

20. xylitol:NADP+ oxidoreductase, EC 1.1.1.21, 1.1.1.139
   NADP + Xylitol <=> H+ + NADPH + beta-D-Xylose  (cytosol)
   Genes: k141_10558_1129_149

21. L-Arabitol:NAD+ 1-oxidoreductase, EC 1.1.1.21, 1.1.1.139
   NAD + L-Lyxitol <=> H+ + NADH + beta-L-Arabinose  (cytosol)
   Genes: k141_10558_1129_149

22. L-Arabitol:NADP+ 1-oxidoreductase, EC 1.1.1.21, 1.1.1.139
   NADP + L-Lyxitol <=> H+ + NADPH + beta-L-Arabinose  (cytosol)
   Genes: k141_10558_1129_149

23. L-Arabitol:NAD+ 1-oxidoreductase, EC 1.1.1.21, 1.1.1.139
   NAD + L-Lyxitol <=> H+ + NADH + alpha-L-Arabinose  (cytosol)
   Genes: k141_10558_1129_149

24. L-Arabitol:NADP+ 1-oxidoreductase, EC 1.1.1.21, 1.1.1.139
   NADP + L-Lyxitol <=> H+ + NADPH + alpha-L-Arabinose  (cytosol)
   Genes: k141_10558_1129_149

25. Propane-1,2-diol:NAD+ 1-oxidoreductase, EC 1.1.1.21, 1.1.1.139
   NADP + (2S)-propane-1,2-diol <=> H+ + NADPH + L-Lactaldehyde  (cytosol)
   Genes: k141_10558_1129_149

26. Propane-1,2-diol:NAD+ 1-oxidoreductase, EC 1.1.1.21, 1.1.1.139
   NADP + (R)-1,2-Propanediol <=> H+ + NADPH + D-Lactaldehyde  (cytosol)
   Genes: k141_10558_1129_149

Genes: k141_10558_1129_149, k141_199222_1696_560

Subsystem: methylglyoxal degradation III